165186.0 (lanl/friendlyNets): Exchange and demand reactions
Organism: uncultured Ruminococcus sp.
123 reactions.

Boundary reactions, extracellular space, both ways: H+; Fumarate; Nitrite; Succinate; L-methionine R-oxide; Pb; Glycine; L-alanylglycine; ala-L-Thr-L; PPi; Putrescine; ala-L-glu-L; Salicin; L-Proline; Na+; Cd2+; Cbl; GLUM; D-Fructose; Glycerol-3-phosphate; L-Glutamate; Cu2+; L-Leucine; L-Arabinose; D-Mannitol; chromate; Cys-Gly; (R)-3-Hydroxybutanoate; GLCN; NH3; Ni2+; Maltose; K+; Nicotinamide ribonucleotide; Glycerol; Gly-Met; Phosphate; L-Methionine; Zn2+; ala-L-asp-L; Sucrose; Melibiose; Dulcose; Gly-Phe; D-Serine; Spermidine; L-Serine; Xylose; Ferrichrome; D-Methionine; L-Aspartate; N-Acetyl-D-glucosamine; L-Alanine; Gly-Cys; Ursin; XAN; Gly-Gln; Riboflavin; Amylotriose; Sorbitol; D-Alanine; Galactose; D-Mannose; Fe2+; Thyminose; Acetoacetate; Butyrate; Ornithine; L-Lysine; D-Mucic acid; Formate; Gly-Tyr; Co2+; D-Glucarate; Phosphonate; Mn2+; L-Methionine S-oxide; Hg2+; Ala-Leu; gly-asp-L; D-Glucose; Nitrate; TRHL; D-Ribose; gly-pro-L; Mg; Maltohexaose; Gly-Leu; L-Isoleucine; BIOT; L-Ascorbate; Vitamin B12; Choline; gly-glu-L; Ala-Gln; Uracil; L-Glutamine; met-L-ala-L; L-Valine; gly-asn-L; Ala-His; CELB; Ciliatine; Calomide; Ala-Ala; N-Acetylmuramate; psicoselysine; fructoselysine; Cl-; Oxalate; H2O; fe3; O2; CO2.
Boundary reactions, cytosol, leaves the system: Biomass; glycogen(n-1); S-Adenosyl-4-methylthio-2-oxobutanoate.
Boundary reactions, extracellular space, enters the system: Thiamin; Folate; Ca2+; Heme; 1,2-Diacyl-sn-glycerol dioctadecanoyl.
Boundary reactions, extracellular space, leaves the system: 7-8-Diaminononanoate.